One subsystem of model (SysBioChalmers/EnzymeConstrained_humanModels), a genome-scale metabolic model of Homo sapiens: 5 reactions and 4 genes.

reaction | equation | compartment | EC | gene rule | PMID
Retinol Dehydrogenase (9-Cis, NADPH) | 9-cis-retinol + NADP+ → 9-cis-retinal + H+ + NADPH | cytosol | 1.1.1.105 | RDH11 or RDH13 or RDH14 | 12226107, 12372410, 12435598, 1503811, 15258582, 15322982
RE1906 | 9-cis-retinal + H+ + NADPH + O2 → 4-OH-retinal + H2O + NADP+ | cytosol | 2.5.1.18 | - | 9647871
RE1905 | 11-cis-retinal + H+ + NADPH + O2 → 4-OH-9-cis-retinal + H2O + NADP+ | cytosol | 2.5.1.18 | - | 9647871
Retinol Acyltransferase | retinol + R Total 2 Coenzyme A → CoA + Fatty Acid Retinol | cytosol | 2.3.1.76 | - | 1503811
Retinyl Ester Hydrolase | H2O + Fatty Acid Retinol → H+ + retinol + R Total 2 Position | cytosol | - | PNPLA4 | 1503811, 15955102

Genes: RDH11, RDH13, RDH14, PNPLA4

Subsystem: Vitamin A metabolism